A KEGG organism pathway
Organism: Enterobacter sp. SGAir0187 (Prokaryotes > Bacteria > Enterobacteria > Enterobacter)
The steps and any description are KEGG's general ones. This genome's genes are matched to them by orthology.

## Genes
- fliE (CWR52_20995): flagellar hook-basal body complex protein FliE [K02408]
- fliF (CWR52_20990): flagellar basal body M-ring protein FliF [K02409]
- fliG (CWR52_20985): flagellar motor switch protein FliG [K02410]
- fliH (CWR52_20980): flagellar assembly protein FliH [K02411]
- fliI (CWR52_20975): flagellum-specific ATP synthase FliI [K02412; EC 7.4.2.8]
- fliJ (CWR52_20970): flagella biosynthesis chaperone FliJ [K02413]
- fliK (CWR52_20965): flagellar hook length control protein FliK [K02414]
- fliL (CWR52_20960): flagellar basal body-associated protein FliL [K02415]
- fliM (CWR52_20955): flagellar motor switch protein FliM [K02416]
- fliN (CWR52_20950): flagellar motor switch protein FliN [K02417]
- fliO (CWR52_20945): flagellar type III secretion system protein FliO [K02418]
- fliP (CWR52_20940): flagellar biosynthetic protein FliP [K02419]
- fliQ (CWR52_20935): flagellar biosynthetic protein FliQ [K02420]
- fliR (CWR52_20930): flagellar type III secretion system protein FliR [K02421]
- CWR52_21405: flagellar protein FlhE [K03516]
- flhA (CWR52_21400): flagellar biosynthesis protein FlhA [K02400]
- flhB (CWR52_21395): flagellar type III secretion system protein FlhB [K02401]
- flgA (CWR52_03785): flagellar basal body P-ring formation protein FlgA [K02386]
- flgB (CWR52_03775): flagellar basal body rod protein FlgB [K02387]
- flgC (CWR52_03770): flagellar basal body rod protein FlgC [K02388]
- flgD (CWR52_03765): flagellar hook assembly protein FlgD [K02389]
- CWR52_03760: flagellar hook protein FlgE [K02390]
- CWR52_03755: flagellar basal body rod protein FlgF [K02391]
- flgG (CWR52_03750): flagellar basal-body rod protein FlgG [K02392]
- flgH (CWR52_03745): flagellar basal body L-ring protein FlgH [K02393]
- flgI (CWR52_03740): flagellar basal body P-ring protein FlgI [K02394]
- flgJ (CWR52_03735): flagellar assembly peptidoglycan hydrolase FlgJ [K02395]
- flgK (CWR52_03730): flagellar hook-associated protein FlgK [K02396]
- flgL (CWR52_03725): flagellar hook-filament junction protein FlgL [K02397]
- CWR52_21025: flagellin FliC [K02406]
- CWR52_21030: flagellin FliC [K02406]
- fliD (CWR52_21020): flagellar filament capping protein FliD [K02407]
- fliS (CWR52_21015): flagella export chaperone FliS [K02422]
- fliT (CWR52_21010): flagella biosynthesis regulatory protein FliT [K02423]
- motA (CWR52_21295): flagellar motor stator protein MotA [K02556]
- motB (CWR52_21300): motility protein MotB [K02557]
- flgM (CWR52_03790): anti-sigma-28 factor FlgM [K02398]
- flgN (CWR52_03795): flagella biosynthesis chaperone FlgN [K02399]
- CWR52_21070: cystine ABC transporter substrate-binding protein [K02424]
- fliZ (CWR52_21065): flagella biosynthesis regulatory protein FliZ [K02425]
- rpoD (CWR52_15930): RNA polymerase sigma factor RpoD [K03086]
- flhD (CWR52_21285): flagellar transcriptional regulator FlhD [K02403]
- flhC (CWR52_21290): flagellar transcriptional regulator FlhC [K02402]
- CWR52_15125: RNA polymerase factor sigma-54 [K03092]
- CWR52_21060: RNA polymerase sigma factor FliA [K02405]

This pathway is Flagellar assembly - Enterobacter sp. SGAir0187.
KEGG pathway lni02040
Class: Cellular Processes > Cell motility
